DP (cumbof/muODE): glycine cleavage
Organism: an organism or community that the file does not name
10 reactions and 4 genes.

- Pyruvate + NAD + CoA → CO2 + NADH + Acetyl-CoA in the cytosol. pyruvate:NAD+ 2-oxidoreductase (CoA-acetylating) (EC 1.8.1.4), encoded by DS996355_1_197 or DS996356_1_102.
- NAD + Glycine + Tetrahydrofolate → CO2 + NH3 + NADH + 5-10-Methylenetetrahydrofolate in the cytosol. glycine synthase (EC 1.4.4.2), encoded by DS996359_1_544.
- NAD + Dihydrolipoamide ⇌ H+ + NADH + Lipoamide in the cytosol. Dihydrolipoamide:NAD+ oxidoreductase (EC 1.8.1.4), encoded by DS996355_1_197.
- H+ + NAD + CoA + 2-Oxoadipate → CO2 + NADH + Glutaryl-CoA in the cytosol. 2-oxoadipate dehydrogenase complex (EC 1.8.1.4), encoded by DS996355_1_197.
- H2O + 5-10-Methenyltetrahydrofolate ⇌ H+ + 5-Formyltetrahydrofolate in the cytosol. S-Aminomethyldihydrolipoylprotein:(6S)-tetrahydrofolate aminomethyltransferase (ammonia-forming) (EC 2.1.2.10), encoded by DS996359_1_542.
- NAD + 2-Oxoglutarate + CoA → CO2 + NADH + Succinyl-CoA in the cytosol. 2-Oxoglutarate dehydrogenase complex (EC 1.8.1.4), encoded by DS996355_1_197.
- NAD + Dihydrolipoamide-E ⇌ H+ + NADH + Enzyme N6-(lipoyl)lysine in the cytosol. enzyme N6-(dihydrolipoyl)lysine:NAD+ oxidoreductase (EC 1.8.1.4), encoded by DS996355_1_197.
- H+ + Glycine + Lipoylprotein ⇌ CO2 + S-Aminomethyldihydrolipoylprotein in the cytosol. glycine:lipoylprotein oxidoreductase (decarboxylating and acceptor-aminomethylating) (EC 1.4.4.2), encoded by DS996359_1_544.
- Tetrahydrofolate + S-Aminomethyldihydrolipoylprotein → NH3 + 5-10-Methylenetetrahydrofolate + Dihydrolipolprotein in the cytosol. S-aminomethyldihydrolipoylprotein:(6S)-tetrahydrofolate aminomethyltransferase (ammonia-forming) (EC 2.1.2.10), encoded by DS996359_1_542.
- NAD + Dihydrolipolprotein ⇌ H+ + NADH + Lipoylprotein in the cytosol. dihydrolipoylprotein:NAD+ oxidoreductase (EC 1.8.1.4), encoded by DS996355_1_197.